One subsystem of bc1008 (lanl/metconsin), a genome-scale metabolic model of an organism or community that the file does not name: 3 reactions.
The model file names no subsystems; reactions are grouped by the subsystem or pathway that their identifiers have in BiGG, VMH, KEGG or MetaCyc, so a group may be only a fragment of its pathway.

1. glutamate racemase, EC 5.1.1.3
   L-Glutamate -> D-Glutamate  (cytosol)
   Rhea 12816; KEGG R00260; MetaNetX MNXR100288

2. UDP-N-acetylmuramoyl-L-alanine:D-glutamate ligase(ADP-forming), EC 6.3.2.9
   D-Glutamate + ATP + UDP-N-acetylmuramoyl-L-alanine -> UDP-N-acetylmuramoyl-L-alanyl-D-glutamate + ADP + Phosphate + H+  (cytosol)
   Rhea 16430, 16432; KEGG R02783; MetaNetX MNXR105038, MNXR138900

3. UDP-N-acetylmuramate:L-alanine ligase (ADP-forming), EC 6.3.2.8
   ATP + L-Alanine + UDP-MurNAc -> Phosphate + ADP + UDP-N-acetylmuramoyl-L-alanine + H+  (cytosol)
   Rhea 23375, 23373; KEGG R03193; MetaNetX MNXR141984, MNXR138901

Subsystem: D-Glutamine and D-glutamate metabolism